AGORA2 Enterococcus faecium Com12: Vitamin A metabolism
Organism: Enterococcus faecium Com12
4 reactions and 7 genes.

1. Retinol Dehydrogenase (All-Trans) (RDH1), EC 1.1.1.1, 1.1.1.105
   NAD+ + All-trans-Retinol <-> H+ + NADH + All-trans-Retinal  (cytosol)
   Genes: WP_002313980.1 or EFVG_RS13375 or WP_002292500.1 or EFVG_RS11950
   Rhea 21287; KEGG R02124; MetaNetX MNXR103439

2. Retinol Isomerase (11-Cis) (RETI1), EC 5.2.1.7
   All-trans-Retinol <-> 11-cis-retinol  (cytosol)
   Genes: tpiA
   MetaNetX MNXR104002

3. Long-Chain-Alcohol O-Fatty-Acyltransferase (HMR_6671), EC 2.3.1.75, 2.3.1.76, 2.3.1.135
   Palmitoyl-CoA (n-C16:0CoA) + 11-cis-retinol <-> 11-Cis-Retinyl-Palmitate + CoA  (cytosol)
   Genes: EFVG_RS05665 or WP_002312157.1
   KEGG R08381

4. Acyl-CoA:retinol O-acyltransferase (RTNLAT)
   Acyl coenzyme A + All-trans-Retinol <-> Retinyl Ester + CoA + H+  (cytosol)
   Genes: WP_002312157.1 or EFVG_RS05665